One subsystem of ecoli_k12-draft (kshitijtandon/fisabio-gapseq-workshop), a genome-scale metabolic model of an organism or community that the file does not name: 6 reactions and 4 genes.

1. acetyl-CoA:L-serine O-acetyltransferase, EC 2.3.1.30
   Acetyl-CoA + L-Serine -> CoA + O-Acetyl-L-serine  (cytosol)
   Genes: NP_418064.1

2. O3-acetyl-L-serine:hydrogen-sulfide 2-amino-2-carboxyethyltransferase, EC 2.5.1.47
   O-Acetyl-L-serine + H2S -> Acetate + L-Cysteine  (cytosol)
   Genes: NP_416909.1 or NP_416916.1

3. O3-Acetyl-L-serine acetate-lyase (adding hydrogen sulfide), EC 2.5.1.47
   O-Acetyl-L-serine + H2S2O3 <-> H+ + Acetate + S-sulfocysteine  (cytosol)
   Genes: NP_416909.1 or NP_416916.1

4. cysteine synthase (Selenide), EC 2.5.1.47
   O-Acetyl-L-serine + Selenide <-> H+ + Acetate + L-Selenocysteine  (cytosol)
   Genes: NP_416909.1 or NP_416916.1

5. O3-Acetyl-L-serine acetate-lyase (adding hydrogen sulfide), EC 2.5.1.47
   O-Acetyl-L-serine + Selenide -> H+ + Acetate + Selenocysteine  (cytosol)
   Genes: NP_416909.1 or NP_416916.1

6. O3-acetyl-L-serine:thiosulfate 2-amino-2-carboxyethyltransferase (reducing, L-cysteine-forming), EC 2.5.1.47
   O-Acetyl-L-serine + H2S2O3 + trdrd -> H+ + Acetate + L-Cysteine + Sulfite + trdox  (cytosol)
   Genes: NP_416909.1 or NP_416916.1 or NP_418374.1

Genes: NP_418064.1, NP_416909.1, NP_416916.1, NP_418374.1

Subsystem: L-cysteine biosynthesis I